Path2Models BMID000000142261: Folate biosynthesis
Organism: Chlamydia psittaci MN
10 reactions and 3 genes.
The model assigns no subsystems; reactions are grouped by the KEGG pathway of their KEGG reaction, so a group may be only a fragment of its pathway. Arrows are two-way because the pipeline did not curate directions.

1. dihydrofolate:NAD+ oxidoreductase (MNXR14999_i), EC 1.5.1.3
   H(+) + NADH(2-) + folate <=> dihydrofolate(2-) + NAD(+)  (intracellular)
   Genes: B599_1067

2. 5,6,7,8-tetrahydrofolate:NAD+ oxidoreductase (MNXR14705_i), EC 1.5.1.3
   H(+) + NADH(2-) + dihydrofolate(2-) <=> (6S)-5,6,7,8-tetrahydrofolate + NAD(+)  (intracellular)
   Genes: B599_1067

3. 5,6,7,8-tetrahydrofolate:NAD+ oxidoreductase (MNXR14706_i), EC 1.5.1.3
   2 H(+) + 2 NADH(2-) + folate <=> (6S)-5,6,7,8-tetrahydrofolate + 2 NAD(+)  (intracellular)
   Genes: B599_1067

4. 5,6,7,8-tetrahydrofolate:NADP+ oxidoreductase (MNXR1561_i), EC 1.5.1.3
   H(+) + dihydrofolate(2-) + NADPH <=> NADP(+) + (6S)-5,6,7,8-tetrahydrofolate  (intracellular)
   Genes: B599_1067

5. dihydrofolate:NADP+ oxidoreductase (MNXR2269_i), EC 1.5.1.3
   H(+) + NADPH + folate <=> dihydrofolate(2-) + NADP(+)  (intracellular)
   Genes: B599_1067

6. 5,6,7,8-tetrahydrofolate:NADP+ oxidoreductase (MNXR14707_i), EC 1.5.1.3
   2 H(+) + 2 NADPH + folate <=> 2 NADP(+) + (6S)-5,6,7,8-tetrahydrofolate  (intracellular)
   Genes: B599_1067

7. ATP:2-amino-4-hydroxy-6-hydroxymethyl-7,8-dihydropteridine 6'-pyrophosphotransferase (MNXR55638_i), EC 2.7.6.3
   H(+) + 2-Amino-4-hydroxy-6-hydroxymethyl-7,8-dihydropteridine diphosphate + AMP <=> ATP + 2-amino-6-(hydroxymethyl)-7,8-dihydropteridin-4-ol  (intracellular)
   Genes: B599_1068

8. 2-amino-4-hydroxy-6-hydroxymethyl-7,8-dihydropteridine:4-aminobenzoate 2-amino-4-hydroxydihydropteridine-6-methenyltransferase (MNXR1587_i), EC 2.5.1.15
   H2O + 7,8-dihydropteroate <=> 4-aminobenzoate + 2-amino-6-(hydroxymethyl)-7,8-dihydropteridin-4-ol  (intracellular)
   Genes: B599_1068

9. 2-amino-4-hydroxy-6-(D-erythro-1,2,3-trihydroxypropyl)-7,8-dihydropteridine glycolaldehyde-lyase (MNXR1567_i), EC 4.1.2.25
   7,8-dihydroneopterin <=> glycolaldehyde + 2-amino-6-(hydroxymethyl)-7,8-dihydropteridin-4-ol  (intracellular)
   Genes: B599_1069

10. 2-amino-4-hydroxy-6-hydroxymethyl-7,8-dihydropteridine-diphosphate:4-aminobenzoate 2-amino-4-hydroxydihydropteridine-6-methenyltransferase (MNXR55231_i), EC 2.5.1.15
   2-Amino-4-hydroxy-6-hydroxymethyl-7,8-dihydropteridine diphosphate + 4-aminobenzoate <=> diphosphate(3-) + 7,8-dihydropteroate  (intracellular)
   Genes: B599_1068

Genes: B599_1067, B599_1068, B599_1069